SRR9219852.asm1 (Gibbons-Lab/2021_microbiome_course_data): Membrane Lipid Metabolism
Organism: an organism or community that the file does not name
57 reactions and 21 genes.
The model file names no subsystems; reactions are grouped by the subsystem or pathway that their identifiers have in BiGG, VMH, KEGG or MetaCyc, so a group may be only a fragment of its pathway.

1. Acyl-CoA dehydrogenase (octadecanoyl-CoA) (ACOAD8f)
   Flavin adenine dinucleotide oxidized + Stearoyl-CoA (n-C18:0CoA) <-> Flavin adenine dinucleotide reduced + Trans-Octadec-2-enoyl-CoA  (cytosol)
   Genes: k141_107_32 or k141_82_215

2. 3-cis-2-trans-enoyl-CoA isomerase (CTECOAI8), EC 5.3.3.8
   Octadecenoyl-CoA (n-C18:1CoA) <-> Trans-Octadec-2-enoyl-CoA  (cytosol)
   Genes: k141_13_5 or k141_82_212 or k141_92_15

3. 3-hydroxyacyl-CoA dehydratase (3-hydroxyoctadecanoyl-CoA) (ECOAH8), EC 4.2.1.134, 4.2.1.17
   (S)-3-Hydroxyoctadecanoyl-CoA <-> H2O + Trans-Octadec-2-enoyl-CoA  (cytosol)
   Genes: k141_13_5 or k141_82_212 or k141_92_15 or k141_92_90

4. 3-cis-2-trans-enoyl-CoA isomerase (CTECOAI6), EC 5.3.3.8
   Tetradecenoyl-CoA (n-C14:1CoA) <-> Trans-Tetradec-2-enoyl-CoA  (cytosol)
   Genes: k141_13_5 or k141_82_212 or k141_92_15

5. Acyl-CoA dehydrogenase (tetradecanoyl-CoA) (ACOAD6f), EC 1.3.3.6, 1.3.8.7, 1.3.8.8, 1.3.8.9, 1.3.99.-, 1.3.99.3
   Flavin adenine dinucleotide oxidized + Tetradecanoyl-CoA (n-C14:0CoA) <-> Flavin adenine dinucleotide reduced + Trans-Tetradec-2-enoyl-CoA  (cytosol)
   Genes: k141_107_32 or k141_82_215

6. 3-hydroxyacyl-CoA dehydratase (3-hydroxytetradecanoyl-CoA) (ECOAH6), EC 4.2.1.17, 4.2.1.74
   (S)-3-Hydroxytetradecanoyl-CoA <-> H2O + Trans-Tetradec-2-enoyl-CoA  (cytosol)
   Genes: k141_13_5 or k141_77_235 or k141_82_212 or k141_92_15 or k141_92_90

7. 3-cis-2-trans-enoyl-CoA isomerase (CTECOAI7), EC 5.3.3.8
   Hexadecenoyl-CoA (n-C16:1CoA) <-> Trans-Hexadec-2-enoyl-CoA  (cytosol)
   Genes: k141_13_5 or k141_82_212 or k141_92_15

8. Acyl-CoA dehydrogenase (hexadecanoyl-CoA) (ACOAD7f), EC 1.3.3.6, 1.3.8.7, 1.3.8.8, 1.3.8.9, 1.3.99.-, 1.3.99.3
   Flavin adenine dinucleotide oxidized + Palmitoyl-CoA (n-C16:0CoA) <-> Flavin adenine dinucleotide reduced + Trans-Hexadec-2-enoyl-CoA  (cytosol)
   Genes: k141_107_32 or k141_82_215

9. 3-hydroxyacyl-CoA dehydratase (3-hydroxyhexadecanoyl-CoA) (ECOAH7), EC 4.2.1.17, 4.2.1.74
   (S)-3-Hydroxyhexadecanoyl-CoA <-> H2O + Trans-Hexadec-2-enoyl-CoA  (cytosol)
   Genes: k141_13_5 or k141_77_235 or k141_82_212 or k141_92_15 or k141_92_90

10. 3-ketoacyl-CoA thiolase (ACACT10)
   3-Oxododecanoyl-CoA + Coenzyme A -> Acetyl-CoA + Decanoyl-CoA (n-C10:0CoA)  (cytosol)
   Genes: k141_103_28 or k141_13_6 or k141_92_91

11. Acetyl-CoA C-acetyltransferase (ACACT1r), EC 2.3.1.9
   2 Acetyl-CoA <-> Acetoacetyl-CoA + Coenzyme A  (cytosol)
   Genes: k141_103_28 or k141_13_6 or k141_77_326 or k141_92_91

12. 3-hydroxyacyl-CoA dehydrogenase (acetoacetyl-CoA) (HACD1), EC 1.1.1.35
   Acetoacetyl-CoA + H+ + Nicotinamide adenine dinucleotide - reduced <-> (S)-3-Hydroxybutanoyl-CoA + Nicotinamide adenine dinucleotide  (cytosol)
   Genes: k141_13_5 or k141_71_144 or k141_92_90

13. 3-hydroxyacyl-CoA dehydratase (3-hydroxybutanoyl-CoA) (ECOAH1), EC 4.2.1.150, 4.2.1.17, 4.2.1.55
   (S)-3-Hydroxybutanoyl-CoA <-> Crotonoyl-CoA + H2O  (cytosol)
   Genes: k141_13_5 or k141_82_212 or k141_92_15 or k141_92_90

14. Acyl-CoA dehydrogenase (butanoyl-CoA) (ACOAD1fr)
   Crotonoyl-CoA + Flavin adenine dinucleotide reduced -> Butanoyl-CoA + Flavin adenine dinucleotide oxidized  (cytosol)
   Genes: k141_47_271 or k141_47_275

15. Acetyl-CoA C-acyltransferase (butanoyl-CoA) (r) (ACACT2r), EC 2.3.1.16, 2.3.1.9
   Acetyl-CoA + Butanoyl-CoA <-> 3-Oxohexanoyl-CoA + Coenzyme A  (cytosol)
   Genes: k141_103_28 or k141_13_6 or k141_77_326 or k141_92_91

16. 3-ketoacyl-CoA thiolase (ACACT11)
   3-Oxohexanoyl-CoA + Coenzyme A -> Acetyl-CoA + Butanoyl-CoA  (cytosol)
   Genes: k141_103_28 or k141_13_6 or k141_92_91

17. Acetyl-CoA C-acyltransferase (hexanoyl-CoA) (r) (ACACT3r), EC 2.3.1.9
   Acetyl-CoA + Hexanoyl-CoA (n-C6:0CoA) <-> 3-Oxooctanoyl-CoA + Coenzyme A  (cytosol)
   Genes: k141_103_28 or k141_13_6 or k141_77_326 or k141_92_91

18. 3-ketoacyl-CoA thiolase (ACACT8)
   3-Oxooctanoyl-CoA + Coenzyme A -> Acetyl-CoA + Hexanoyl-CoA (n-C6:0CoA)  (cytosol)
   Genes: k141_103_28 or k141_13_6 or k141_92_91

19. Acetyl-CoA C-acyltransferase (octanoyl-CoA) (r) (ACACT4r), EC 2.3.1.16, 2.3.1.9
   Acetyl-CoA + Octanoyl-CoA (n-C8:0CoA) <-> 3-Oxodecanoyl-CoA + Coenzyme A  (cytosol)
   Genes: k141_103_28 or k141_13_6 or k141_77_326 or k141_92_91

20. 3-ketoacyl-CoA thiolase (ACACT13)
   3-Oxodecanoyl-CoA + Coenzyme A -> Acetyl-CoA + Octanoyl-CoA (n-C8:0CoA)  (cytosol)
   Genes: k141_103_28 or k141_13_6 or k141_92_91

21. Acetyl-CoA C-acyltransferase (decanoyl-CoA) (r) (ACACT5r), EC 2.3.1.9
   Acetyl-CoA + Decanoyl-CoA (n-C10:0CoA) <-> 3-Oxododecanoyl-CoA + Coenzyme A  (cytosol)
   Genes: k141_103_28 or k141_13_6 or k141_77_326 or k141_92_91

22. 3-hydroxyacyl-CoA dehydrogenase (3-oxododecanoyl-CoA) (HACD5), EC 1.1.1.211, 1.1.1.35
   3-Oxododecanoyl-CoA + H+ + Nicotinamide adenine dinucleotide - reduced <-> (S)-3-Hydroxydodecanoyl-CoA + Nicotinamide adenine dinucleotide  (cytosol)
   Genes: k141_13_5 or k141_92_90

23. 3-hydroxyacyl-CoA dehydratase (3-hydroxydodecanoyl-CoA) (ECOAH5), EC 4.2.1.17, 4.2.1.74
   (S)-3-Hydroxydodecanoyl-CoA <-> Trans-Dodec-2-enoyl-CoA + H2O  (cytosol)
   Genes: k141_13_5 or k141_82_212 or k141_92_15 or k141_92_90

24. Acyl-CoA dehydrogenase (dodecanoyl-CoA) (ACOAD5f), EC 1.3.3.6, 1.3.8.7, 1.3.8.8, 1.3.99.-, 1.3.99.3
   Dodecanoyl-CoA (n-C12:0CoA) + Flavin adenine dinucleotide oxidized <-> Trans-Dodec-2-enoyl-CoA + Flavin adenine dinucleotide reduced  (cytosol)
   Genes: k141_107_32 or k141_82_215

25. 3-hydroxyacyl-CoA dehydrogenase (3-oxododecanoyl-CoA) (HACD5i), EC 1.1.1.211, 1.1.1.35
   (S)-3-Hydroxydodecanoyl-CoA + Nicotinamide adenine dinucleotide -> 3-Oxododecanoyl-CoA + H+ + Nicotinamide adenine dinucleotide - reduced  (cytosol)
   Genes: k141_13_5 or k141_92_90

26. Acetyl-CoA C-acyltransferase (dodecanoyl-CoA) (r) (ACACT6r), EC 2.3.1.16, 2.3.1.9
   Acetyl-CoA + Dodecanoyl-CoA (n-C12:0CoA) <-> 3-Oxotetradecanoyl-CoA + Coenzyme A  (cytosol)
   Genes: k141_103_28 or k141_13_6 or k141_77_326 or k141_92_91

27. 3-ketoacyl-CoA thiolase (ACACT9)
   3-Oxotetradecanoyl-CoA + Coenzyme A -> Acetyl-CoA + Dodecanoyl-CoA (n-C12:0CoA)  (cytosol)
   Genes: k141_103_28 or k141_13_6 or k141_92_91

28. Acetyl-CoA C-acyltransferase (tetradecanoyl-CoA) (r) (ACACT7r), EC 2.3.1.155, 2.3.1.16, 2.3.1.9
   Acetyl-CoA + Tetradecanoyl-CoA (n-C14:0CoA) <-> 3-Oxohexadecanoyl-CoA + Coenzyme A  (cytosol)
   Genes: k141_103_28 or k141_13_6 or k141_77_326 or k141_92_91

29. 3-ketoacyl-CoA thiolase (ACACT12)
   3-Oxohexadecanoyl-CoA + Coenzyme A -> Acetyl-CoA + Tetradecanoyl-CoA (n-C14:0CoA)  (cytosol)
   Genes: k141_103_28 or k141_13_6 or k141_92_91

30. Acetyl-CoA acyltransferase (hexadecanoyl-CoA), (r) (ACACT8r)
   3-Oxooctadecanoyl-CoA + Coenzyme A <-> Acetyl-CoA + Palmitoyl-CoA (n-C16:0CoA)  (cytosol)
   Genes: k141_103_28 or k141_13_6 or k141_77_326 or k141_92_91

31. Acetyl-CoA carboxylase (ACCOAC), EC 6.4.1.2
   Acetyl-CoA + ATP + Bicarbonate -> ADP + H+ + Malonyl CoA + Phosphate  (cytosol)
   Genes: k141_112_18 or k141_112_19 or k141_82_356 or k141_92_66 or (k141_112_18 and k141_112_19) or (k141_112_18 and k141_82_356) or (k141_112_18 and k141_92_66) or (k141_112_18 and k141_112_19 and k141_82_356 and k141_92_66)

32. Malonyl-CoA-ACP transacylase (MCOATA), EC 2.3.1.-, 2.3.1.0, 2.3.1.39, 2.3.1.85, 2.3.1.86
   Acyl carrier protein + Malonyl CoA <-> Coenzyme A + Malonyl-[acyl-carrier protein]  (cytosol)
   Genes: k141_110_66 or (k141_110_66 and k141_110_68)

33. Acetyl-CoA:oxalate CoA-transferase (ACOXT)
   Acetyl-CoA + Oxalate <-> Acetate + Oxalyl-CoA  (cytosol)
   Genes: k141_92_107

34. Acetyl-CoA C-acyltransferase (3-oxovaleryl-CoA) (VCACT)
   Acetyl-CoA + Propanoyl-CoA <-> 3-Ocopentanoyl-CoA + Coenzyme A  (cytosol)
   Genes: k141_103_28 or k141_13_6 or k141_77_326

35. 3-hydroxyacyl-CoA dehydrogenase (3-hydroxyacyl-CoA dehydrogenase (3-oxovaleryl-CoA)) (HVCD)
   3-Ocopentanoyl-CoA + H+ + Nicotinamide adenine dinucleotide - reduced <-> 3-Hydroxypentoyl-CoA + Nicotinamide adenine dinucleotide  (cytosol)
   Genes: k141_13_5

36. 3-hydroxyacyl-CoA dehydratase (3-hydroxypentanoyl-CoA) (VECOAH)
   3-Hydroxypentoyl-CoA <-> H2O + Pent-2-enoyl-CoA  (cytosol)
   Genes: k141_13_5 or k141_82_212 or k141_92_15

37. 3-hydroxyacyl-CoA dehydrogenase (3-oxohexadecanoyl-CoA) (HACD7), EC 1.1.1.211, 1.1.1.35
   3-Oxohexadecanoyl-CoA + H+ + Nicotinamide adenine dinucleotide - reduced <-> (S)-3-Hydroxyhexadecanoyl-CoA + Nicotinamide adenine dinucleotide  (cytosol)
   Genes: k141_13_5 or k141_92_90

38. 3-hydroxyacyl-CoA dehydrogenase (3-oxohexadecanoyl-CoA) (HACD7i), EC 1.1.1.211, 1.1.1.35
   (S)-3-Hydroxyhexadecanoyl-CoA + Nicotinamide adenine dinucleotide -> 3-Oxohexadecanoyl-CoA + H+ + Nicotinamide adenine dinucleotide - reduced  (cytosol)
   Genes: k141_13_5 or k141_92_90

39. 3-hydroxyacyl-CoA dehydrogenase (3-oxotetradecanoyl-CoA) (HACD6), EC 1.1.1.211, 1.1.1.35
   3-Oxotetradecanoyl-CoA + H+ + Nicotinamide adenine dinucleotide - reduced <-> (S)-3-Hydroxytetradecanoyl-CoA + Nicotinamide adenine dinucleotide  (cytosol)
   Genes: k141_13_5 or k141_92_90

40. 3-hydroxyacyl-CoA dehydrogenase (3-oxotetradecanoyl-CoA) (HACD6i), EC 1.1.1.211, 1.1.1.35
   (S)-3-Hydroxytetradecanoyl-CoA + Nicotinamide adenine dinucleotide -> 3-Oxotetradecanoyl-CoA + H+ + Nicotinamide adenine dinucleotide - reduced  (cytosol)
   Genes: k141_13_5 or k141_92_90

41. Acyl-CoA dehydrogenase (octanoyl-CoA) (ACOAD3f), EC 1.3.3.6, 1.3.8.7, 1.3.8.8, 1.3.99.-, 1.3.99.3
   Flavin adenine dinucleotide oxidized + Octanoyl-CoA (n-C8:0CoA) <-> Flavin adenine dinucleotide reduced + Trans-Oct-2-enoyl-CoA  (cytosol)
   Genes: k141_107_32 or k141_82_215

42. 3-hydroxyacyl-CoA dehydratase (3-hydroxyoctanoyl-CoA) (ECOAH3), EC 4.2.1.17, 4.2.1.74
   (S)-3-Hydroxyoctanoyl-CoA <-> H2O + Trans-Oct-2-enoyl-CoA  (cytosol)
   Genes: k141_13_5 or k141_77_235 or k141_82_212 or k141_92_15 or k141_92_90

43. 3-hydroxyacyl-CoA dehydrogenase (3-oxodecanoyl-CoA) (HACD4), EC 1.1.1.211, 1.1.1.35
   3-Oxodecanoyl-CoA + H+ + Nicotinamide adenine dinucleotide - reduced <-> (S)-3-Hydroxydecanoyl-CoA + Nicotinamide adenine dinucleotide  (cytosol)
   Genes: k141_13_5 or k141_92_90

44. 3-hydroxyacyl-CoA dehydratase (3-hydroxydecanoyl-CoA) (ECOAH4), EC 4.2.1.17, 4.2.1.74
   (S)-3-Hydroxydecanoyl-CoA <-> Trans-Dec-2-enoyl-CoA + H2O  (cytosol)
   Genes: k141_13_5 or k141_77_235 or k141_82_212 or k141_92_15 or k141_92_90

45. Acyl-CoA dehydrogenase (decanoyl-CoA) (ACOAD4f), EC 1.3.99.3
   Decanoyl-CoA (n-C10:0CoA) + Flavin adenine dinucleotide oxidized <-> Trans-Dec-2-enoyl-CoA + Flavin adenine dinucleotide reduced  (cytosol)
   Genes: k141_107_32 or k141_82_215

46. 3-hydroxyacyl-CoA dehydrogenase (3-oxodecanoyl-CoA) (HACD4i), EC 1.1.1.211, 1.1.1.35
   (S)-3-Hydroxydecanoyl-CoA + Nicotinamide adenine dinucleotide -> 3-Oxodecanoyl-CoA + H+ + Nicotinamide adenine dinucleotide - reduced  (cytosol)
   Genes: k141_13_5 or k141_92_90

47. Acyl-CoA dehydrogenase (hexanoyl-CoA) (ACOAD2f), EC 1.3.99.3
   Flavin adenine dinucleotide oxidized + Hexanoyl-CoA (n-C6:0CoA) <-> Flavin adenine dinucleotide reduced + Trans-Hex-2-enoyl-CoA  (cytosol)
   Genes: k141_107_32 or k141_82_215

48. 3-hydroxyacyl-CoA dehydratase (3-hydroxyhexanoyl-CoA) (ECOAH2), EC 4.2.1.17, 4.2.1.74
   (S)-3-Hydroxyhexanoyl-CoA <-> H2O + Trans-Hex-2-enoyl-CoA  (cytosol)
   Genes: k141_13_5 or k141_77_235 or k141_82_212 or k141_92_15 or k141_92_90

49. 3-hydroxyacyl-CoA dehydrogenase (3-oxooctanoyl-CoA) (HACD3), EC 1.1.1.211, 1.1.1.35
   3-Oxooctanoyl-CoA + H+ + Nicotinamide adenine dinucleotide - reduced <-> (S)-3-Hydroxyoctanoyl-CoA + Nicotinamide adenine dinucleotide  (cytosol)
   Genes: k141_13_5 or k141_92_90

50. 3-hydroxyacyl-CoA dehydrogenase (3-oxooctanoyl-CoA) (HACD3i), EC 1.1.1.211, 1.1.1.35
   (S)-3-Hydroxyoctanoyl-CoA + Nicotinamide adenine dinucleotide -> 3-Oxooctanoyl-CoA + H+ + Nicotinamide adenine dinucleotide - reduced  (cytosol)
   Genes: k141_13_5 or k141_92_90

51. Acyl-CoA dehydrogenase (butanoyl-CoA) (ACOAD1f), EC 1.3.3.6, 1.3.8.1, 1.3.8.7, 1.3.99.-, 1.3.99.3
   Butanoyl-CoA + Flavin adenine dinucleotide oxidized -> Crotonoyl-CoA + Flavin adenine dinucleotide reduced  (cytosol)
   Genes: k141_107_32 or k141_82_215

52. 3-hydroxyacyl-CoA dehydrogenase (3-oxohexanoyl-CoA) (HACD2), EC 1.1.1.211, 1.1.1.35
   3-Oxohexanoyl-CoA + H+ + Nicotinamide adenine dinucleotide - reduced <-> (S)-3-Hydroxyhexanoyl-CoA + Nicotinamide adenine dinucleotide  (cytosol)
   Genes: k141_13_5 or k141_92_90

53. 3-hydroxyacyl-CoA dehydrogenase (3-oxohexanoyl-CoA) (HACD2i), EC 1.1.1.211, 1.1.1.35
   (S)-3-Hydroxyhexanoyl-CoA + Nicotinamide adenine dinucleotide -> 3-Oxohexanoyl-CoA + H+ + Nicotinamide adenine dinucleotide - reduced  (cytosol)
   Genes: k141_13_5 or k141_92_90

54. 3-hydroxyacyl-CoA dehydrogenase (acetoacetyl-CoA) (HACD1i), EC 1.1.1.35
   (S)-3-Hydroxybutanoyl-CoA + Nicotinamide adenine dinucleotide -> Acetoacetyl-CoA + H+ + Nicotinamide adenine dinucleotide - reduced  (cytosol)
   Genes: k141_13_5 or k141_92_90

55. 3-ketoacyl-CoA thiolase (KAT1), EC 2.3.1.9
   Acetoacetyl-CoA + Coenzyme A -> 2 Acetyl-CoA  (cytosol)
   Genes: k141_103_28 or k141_13_6 or k141_92_91

56. 3-hydroxyacyl-CoA dehydrogenase (3-oxooctadecanoyl-CoA), peroxisomal (HACD8), EC 1.1.1.35
   3-Oxooctadecanoyl-CoA + H+ + Nicotinamide adenine dinucleotide - reduced <-> (S)-3-Hydroxyoctadecanoyl-CoA + Nicotinamide adenine dinucleotide  (cytosol)
   Genes: k141_13_5 or k141_92_90

57. 3-hydroxyacyl-CoA dehydrogenase (3-oxooctadecanoyl-CoA) (HACD8i), EC 1.1.1.35
   (S)-3-Hydroxyoctadecanoyl-CoA + Nicotinamide adenine dinucleotide -> 3-Oxooctadecanoyl-CoA + H+ + Nicotinamide adenine dinucleotide - reduced  (cytosol)
   Genes: k141_13_5 or k141_82_212 or k141_92_90

Genes: k141_103_28, k141_13_6, k141_92_91, k141_77_326, k141_112_18, k141_112_19, k141_82_356, k141_92_66, k141_107_32, k141_82_215, k141_47_271, k141_47_275, k141_92_107, k141_13_5, k141_82_212, k141_92_15, k141_92_90, k141_77_235, k141_71_144, k141_110_66, k141_110_68